A KEGG organism pathway
Organism: Ralstonia pseudosolanacearum RS 476 (Prokaryotes > Bacteria > Betaproteobacteria > Ralstonia)
The steps and any description are KEGG's general ones. This genome's genes are matched to them by orthology.
Only part of this genome's gene assignments is listed here. (part 7 of 8)

## Further reactions
D-Mannose <=> D-Mannose 6-phosphate. Protein N(pi)-phospho-L-histidine + D-Mannose <=> Protein histidine + D-Mannose 6-phosphate (R02630, EC 2.7.1.191). Catalysed by mannose PTS system EIIA component: CDC45_01775.
D-Fructose <=> D-Fructose 1-phosphate. Protein N(pi)-phospho-L-histidine + D-Fructose <=> Protein histidine + D-Fructose 1-phosphate (R03232, EC 2.7.1.202). Catalysed by fructose PTS system EIIBC or EIIC component: CDC45_14575.
alpha-D-Glucose <=> beta-D-Glucose (R01602, EC 5.1.3.3). Catalysed by aldose 1-epimerase: CDC45_05560, CDC45_14025.
beta-D-Glucose <=> beta-D-Glucose 6-phosphate. ATP + beta-D-Glucose <=> ADP + beta-D-Glucose 6-phosphate (R01600, EC 2.7.1.2). Catalysed by glucokinase: CDC45_25455.
CTP <=> CMP. CTP + H2O <=> CMP + Diphosphate (R00515, EC 3.6.1.-). Catalysed by nucleoside triphosphate pyrophosphatase: CDC45_11205.
CMP <=> Cytidine. CMP + H2O <=> Cytidine + Orthophosphate (R00511, EC 3.1.3.5). Catalysed by 5'/3'-nucleotidase: CDC45_06210.
Uracil <=> Cytosine. Cytosine + H2O <=> Uracil + Ammonia (R00974, EC 3.5.4.1). Catalysed by cytosine/creatinine deaminase: CDC45_08210.
Cytidine <=> Cytosine. Cytidine + Orthophosphate <=> Cytosine + alpha-D-Ribose 1-phosphate (R02296, EC 2.4.2.2). Catalysed by purine/pyrimidine-nucleoside phosphorylase: CDC45_12985.
CDP <=> CMP. ATP + CMP <=> ADP + CDP (R00512, EC 2.7.4.25). Catalysed by CMP/dCMP kinase: CDC45_04665.
dCTP <=> dUTP. dCTP + H2O <=> dUTP + Ammonia (R02325, EC 3.5.4.13). Catalysed by dCTP deaminase: CDC45_12055.
dUDP <=> dUMP. ATP + dUMP <=> ADP + dUDP (R02098, EC 2.7.4.9). Catalysed by dTMP kinase: CDC45_09185.
dUTP <=> UTP. UTP + Formate <=> dUTP + CO2 + H2O (R11635, EC 1.1.98.6). Catalysed by ribonucleoside-triphosphate reductase (formate): CDC45_22460.
CTP <=> dCTP. CTP + Formate <=> dCTP + CO2 + H2O (R11636, EC 1.1.98.6). Catalysed by ribonucleoside-triphosphate reductase (formate): CDC45_22460.
D-Lysine <=> 6-Amino-2-oxohexanoate. D-Lysine + 2-Oxo acid <=> 6-Amino-2-oxohexanoate + D-Amino acid (R02851, EC 2.6.1.21). Catalysed by D-alanine transaminase: CDC45_21190.
L-Pipecolate <=> Delta1-Piperideine-2-carboxylate. L-Pipecolate + NAD+ <=> Delta1-Piperideine-2-carboxylate + NADH + H+ (R02201, EC 1.5.1.1). Catalysed by 1-piperideine-2-carboxylate/1-pyrroline-2-carboxylate reductase [NAD(P)H]: CDC45_17140.
L-Serine <=> Dehydroalanine. L-Serine <=> Dehydroalanine + H2O (R00590, EC 4.3.1.17). Catalysed by L-serine dehydratase: CDC45_16860, CDC45_17805.
L-Serine <=> 5,10-Methylenetetrahydromethanopterin. L-Serine + 5,6,7,8-Tetrahydromethanopterin <=> 5,10-Methylenetetrahydromethanopterin + Glycine + H2O (R09099, EC 2.1.2.1). Catalysed by glycine hydroxymethyltransferase: glyA.
D-Glycerate <=> 2-Hydroxy-3-oxopropanoate. D-Glycerate + NAD+ <=> 2-Hydroxy-3-oxopropanoate + NADH + H+ (R01745, EC 1.1.1.60). Catalysed by 2-hydroxy-3-oxopropionate reductase: CDC45_12365, CDC45_16795.
D-Glycerate <=> 2-Hydroxy-3-oxopropanoate. D-Glycerate + NADP+ <=> 2-Hydroxy-3-oxopropanoate + NADPH + H+ (R01747, EC 1.1.1.60). Catalysed by 2-hydroxy-3-oxopropionate reductase: CDC45_12365, CDC45_16795.
Chitin <=> N-Acetyl-D-glucosamine. Chitin + H2O <=> N-Acetyl-D-glucosamine + Chitin (R01206, EC 3.2.1.14). Catalysed by chitinase: CDC45_18995.
N-Acetyl-D-glucosamine <=> N-Acetyl-alpha-D-glucosamine 1-phosphate. N-Acetyl-D-glucosamine + ATP <=> N-Acetyl-alpha-D-glucosamine 1-phosphate + ADP (R08968, EC 2.7.1.162, 2.7.1.-). Catalysed by N-acetylmuramate 1-kinase: CDC45_02650.
Chitin <=> Chitobiose. Chitin + H2O <=> Chitobiose + Chitin (R02334, EC 3.2.1.14). Catalysed by chitinase: CDC45_18995.
Chitobiose <=> N-Acetyl-D-glucosamine. Chitobiose + H2O <=> 2 N-Acetyl-D-glucosamine (R00022, EC 3.2.1.52). Catalysed by beta-N-acetylhexosaminidase: CDC45_03975, CDC45_05460.
Uroporphyrinogen I <=> Coproporphyrinogen I. Uroporphyrinogen I <=> Coproporphyrinogen I + 4 CO2 (R04972, EC 4.1.1.37). Catalysed by uroporphyrinogen decarboxylase: CDC45_16895.
Protoporphyrin <=> Magnesium protoporphyrin. ATP + Protoporphyrin + Magnesium cation + H2O <=> ADP + Orthophosphate + Magnesium protoporphyrin + 2 H+ (R03877, EC 6.6.1.1). Catalysed by magnesium chelatase subunit D: CDC45_20745.
Heme <=> Heme O. Heme + H2O + trans,trans-Farnesyl diphosphate <=> Heme O + Diphosphate (R07411, EC 2.5.1.141). Catalysed by heme o synthase: CDC45_01900.
Heme O <=> Heme A. Heme O + H2O + 2 Acceptor <=> Heme A + 2 Reduced acceptor (R07412, EC 1.17.99.9). Catalysed by heme a synthase: CDC45_01895.
L-Proline <=> 1-Pyrroline-2-carboxylate. L-Proline + NAD+ <=> 1-Pyrroline-2-carboxylate + NADH + H+ (R01246, EC 1.5.1.1). Catalysed by 1-piperideine-2-carboxylate/1-pyrroline-2-carboxylate reductase [NAD(P)H]: CDC45_17140.
L-Proline <=> 1-Pyrroline-2-carboxylate. L-Proline + NADP+ <=> 1-Pyrroline-2-carboxylate + NADPH + H+ (R01249, EC 1.5.1.1). Catalysed by 1-piperideine-2-carboxylate/1-pyrroline-2-carboxylate reductase [NAD(P)H]: CDC45_17140.
L-Proline <=> Hydroxyproline. L-Proline + 2-Oxoglutarate + Oxygen <=> Hydroxyproline + Succinate + CO2 (R01252, EC 1.14.11.2). Catalysed by prolyl 4-hydroxylase: CDC45_14325.
Hydroxyproline <=> L-1-Pyrroline-3-hydroxy-5-carboxylate. Hydroxyproline + NAD+ <=> L-1-Pyrroline-3-hydroxy-5-carboxylate + NADH + H+ (R03291, EC 1.5.1.2). Catalysed by pyrroline-5-carboxylate reductase: CDC45_13655.
Hydroxyproline <=> L-1-Pyrroline-3-hydroxy-5-carboxylate. Hydroxyproline + NADP+ <=> L-1-Pyrroline-3-hydroxy-5-carboxylate + NADPH + H+ (R03293, EC 1.5.1.2). Catalysed by pyrroline-5-carboxylate reductase: CDC45_13655.
alpha-D-Ribose 1-phosphate <=> D-Ribose 5-phosphate (R01057, EC 5.4.2.2). Catalysed by phosphomannomutase / phosphoglucomutase: CDC45_03575.
UMP <=> UTP. UTP + H2O <=> UMP + Diphosphate (R00662, EC 3.6.1.-). Catalysed by nucleoside triphosphate pyrophosphatase: CDC45_11205.
UMP <=> Uridine. UMP + H2O <=> Uridine + Orthophosphate (R00963, EC 3.1.3.5). Catalysed by 5'/3'-nucleotidase: CDC45_06210.
UMP <=> Uracil. UMP + Diphosphate <=> Uracil + 5-Phospho-alpha-D-ribose 1-diphosphate (R00966, EC 2.4.2.9). Catalysed by uracil phosphoribosyltransferase: CDC45_11165; pyrimidine operon attenuation protein / uracil phosphoribosyltransferase: CDC45_03505.
Thiamin diphosphate <=> Thiamin monophosphate. Thiamin diphosphate + H2O <=> Thiamin monophosphate + Orthophosphate (R00615, EC 3.6.1.-). Catalysed by ribosome biogenesis GTPase / thiamine phosphate phosphatase: rsgA.
Thiamin diphosphate <=> Thiamin triphosphate. Thiamin diphosphate + ADP <=> Thiamin triphosphate + AMP (R11319, EC 2.7.4.3). Catalysed by adenylate kinase: CDC45_12890.
1-Phosphatidyl-D-myo-inositol <=> Inositol 1-phosphate. 1-Phosphatidyl-D-myo-inositol + H2O <=> Inositol 1-phosphate + 1,2-Diacyl-sn-glycerol (R03332, EC 3.1.4.3). Catalysed by phospholipase C: CDC45_01640.
Inositol 1-phosphate <=> myo-Inositol. Inositol 1-phosphate + H2O <=> myo-Inositol + Orthophosphate (R01185, EC 3.1.3.25). Catalysed by myo-inositol-1(or 4)-monophosphatase: CDC45_05955.
myo-Inositol <=> 2,4,6/3,5-Pentahydroxycyclohexanone. myo-Inositol + NAD+ <=> 2,4,6/3,5-Pentahydroxycyclohexanone + NADH + H+ (R01183, EC 1.1.1.18). Catalysed by myo-inositol 2-dehydrogenase / D-chiro-inositol 1-dehydrogenase: CDC45_06425.
2,4,6/3,5-Pentahydroxycyclohexanone <=> 3D-3,5/4-Trihydroxycyclohexane-1,2-dione. 2,4,6/3,5-Pentahydroxycyclohexanone <=> 3D-3,5/4-Trihydroxycyclohexane-1,2-dione + H2O (R02782, EC 4.2.1.44). Catalysed by inosose dehydratase: iolE (CDC45_06385), CDC45_06430.
3D-3,5/4-Trihydroxycyclohexane-1,2-dione <=> 5-Deoxy-D-glucuronate. 3D-3,5/4-Trihydroxycyclohexane-1,2-dione + H2O <=> 5-Deoxy-D-glucuronate (R08603, EC 3.7.1.22). Catalysed by 3D-(3,5/4)-trihydroxycyclohexane-1,2-dione acylhydrolase (decyclizing): iolD (CDC45_06390).
5-Deoxy-D-glucuronate <=> 2-Deoxy-5-keto-D-gluconic acid (R08503, EC 5.3.1.30). Catalysed by 5-deoxy-glucuronate isomerase: iolB (CDC45_06380).
Menaquinone <=> Menaquinol. Menaquinone + H+ + NADH <=> Menaquinol + NAD+ (R02964, EC 1.6.5.2). Catalysed by NAD(P)H dehydrogenase (quinone): CDC45_03275, wrbA (CDC45_08025), CDC45_11260; NAD(P)H dehydrogenase (quinone): CDC45_21835.
4-Hydroxybenzoate <=> 4-Hydroxybenzaldehyde. 4-Hydroxybenzaldehyde + NAD+ + H2O <=> 4-Hydroxybenzoate + NADH + H+ (R01293, EC 1.2.1.28). Catalysed by benzaldehyde dehydrogenase (NAD): CDC45_18760.
4-Hydroxybenzoate <=> 3,4-Dihydroxybenzoate. 4-Hydroxybenzoate + Oxygen + NADPH + H+ <=> 3,4-Dihydroxybenzoate + NADP+ + H2O (R01298, EC 1.14.13.2). Catalysed by p-hydroxybenzoate 3-monooxygenase: pobA (CDC45_11440).
2-Polyprenyl-6-methoxy-1,4-benzoquinone <=> 2-Polyprenyl-3-methyl-6-methoxy-1,4-benzoquinone. 2-Polyprenyl-6-methoxy-1,4-benzoquinone + S-Adenosyl-L-methionine <=> 2-Polyprenyl-3-methyl-6-methoxy-1,4-benzoquinone + S-Adenosyl-L-homocysteine (R08774). Catalysed by demethylmenaquinone methyltransferase / 2-methoxy-6-polyprenyl-1,4-benzoquinol methylase: CDC45_02350.
2-Polyprenyl-3-methyl-6-methoxy-1,4-benzoquinone <=> 2-Polyprenyl-3-methyl-5-hydroxy-6-methoxy-1,4-benzoquinone. 2-Polyprenyl-3-methyl-6-methoxy-1,4-benzoquinone + Reduced acceptor + Oxygen <=> 2-Polyprenyl-3-methyl-5-hydroxy-6-methoxy-1,4-benzoquinone + Acceptor + H2O (R08775, EC 1.14.13.-). Catalysed by 3-demethoxyubiquinol 3-hydroxylase: CDC45_14530.
Links Ubiquinol and Ubiquinone. 2 Ubiquinol + Oxygen + 4 H+ <=> 2 Ubiquinone + 2 H2O + 4 H+ (R11325, EC 7.1.1.7). Catalysed by cytochrome bd ubiquinol oxidase subunit I: CDC45_23690, CDC45_23865; cytochrome bd ubiquinol oxidase subunit II: cydB (CDC45_23685), CDC45_23870.
Links Ubiquinol and Ubiquinone. 2 Ubiquinol + Oxygen + 8 H+ <=> 2 Ubiquinone + 2 H2O + 8 H+ (R11335, EC 7.1.1.3). Catalysed by cytochrome o ubiquinol oxidase subunit II: cyoA (CDC45_09565), cyoA (CDC45_14870); cytochrome o ubiquinol oxidase subunit I: cyoB (CDC45_09570), cyoB (CDC45_14865).
meso-2,6-Diaminoheptanedioate <=> UDP-N-acetylmuramoyl-L-alanyl-gamma-D-glutamyl-meso-2,6-diaminopimelate. ATP + UDP-N-acetylmuramoyl-L-alanyl-D-glutamate + meso-2,6-Diaminoheptanedioate <=> ADP + Orthophosphate + UDP-N-acetylmuramoyl-L-alanyl-gamma-D-glutamyl-meso-2,6-diaminopimelate (R02788, EC 6.3.2.13). Catalysed by UDP-N-acetylmuramoyl-L-alanyl-D-glutamate--2,6-diaminopimelate ligase: CDC45_14505.
UDP-N-acetylmuramoyl-L-alanyl-gamma-D-glutamyl-meso-2,6-diaminopimelate <=> UDP-N-acetylmuramoyl-L-alanyl-D-glutamyl-6-carboxy-L-lysyl-D-alanyl-D-alanine. ATP + UDP-N-acetylmuramoyl-L-alanyl-gamma-D-glutamyl-meso-2,6-diaminopimelate + D-Alanyl-D-alanine <=> ADP + Orthophosphate + UDP-N-acetylmuramoyl-L-alanyl-D-glutamyl-6-carboxy-L-lysyl-D-alanyl-D-alanine (R04617, EC 6.3.2.10). Catalysed by UDP-N-acetylmuramoyl-tripeptide--D-alanyl-D-alanine ligase: CDC45_14500.
UDP-N-acetylmuramoyl-L-alanyl-D-glutamyl-6-carboxy-L-lysyl-D-alanyl-D-alanine <=> Undecaprenyl-diphospho-N-acetylmuramoyl-L-alanyl-D-glutamyl-meso-2,6-diaminopimeloyl-D-alanyl-D-alanine. UDP-N-acetylmuramoyl-L-alanyl-D-glutamyl-6-carboxy-L-lysyl-D-alanyl-D-alanine + di-trans,poly-cis-Undecaprenyl phosphate <=> UMP + Undecaprenyl-diphospho-N-acetylmuramoyl-L-alanyl-D-glutamyl-meso-2,6-diaminopimeloyl-D-alanyl-D-alanine (R05630, EC 2.7.8.13). Catalysed by phospho-N-acetylmuramoyl-pentapeptide-transferase: CDC45_14495.
Undecaprenyl-diphospho-N-acetylmuramoyl-L-alanyl-D-glutamyl-meso-2,6-diaminopimeloyl-D-alanyl-D-alanine <=> Undecaprenyl-diphospho-N-acetylmuramoyl-(N-acetylglucosamine)-L-alanyl-D-glutamyl-meso-2,6-diaminopimeloyl-D-alanyl-D-alanine. Undecaprenyl-diphospho-N-acetylmuramoyl-L-alanyl-D-glutamyl-meso-2,6-diaminopimeloyl-D-alanyl-D-alanine + UDP-N-acetyl-alpha-D-glucosamine <=> Undecaprenyl-diphospho-N-acetylmuramoyl-(N-acetylglucosamine)-L-alanyl-D-glutamyl-meso-2,6-diaminopimeloyl-D-alanyl-D-alanine + UDP (R05032, EC 2.4.1.227). Catalysed by UDP-N-acetylglucosamine--N-acetylmuramyl-(pentapeptide) pyrophosphoryl-undecaprenol N-acetylglucosamine transferase: murG (CDC45_14480).
Sucrose <=> D-Glucose + D-Fructose. Sucrose + H2O <=> D-Fructose + D-Glucose (R00801, EC 3.2.1.20, 3.2.1.26). Catalysed by alpha-glucosidase: CDC45_05550; beta-fructofuranosidase: CDC45_24070.
alpha,alpha-Trehalose <=> D-Glucose. alpha,alpha-Trehalose + H2O <=> 2 D-Glucose (R00010, EC 3.2.1.28). Catalysed by alpha,alpha-trehalase: CDC45_19005.
UDP-glucose <=> alpha,alpha'-Trehalose 6-phosphate. UDP-glucose + alpha-D-Glucose 6-phosphate <=> UDP + alpha,alpha'-Trehalose 6-phosphate (R02737, EC 2.4.1.15). Catalysed by trehalose 6-phosphate synthase: otsA (CDC45_21265), otsA (CDC45_23160).
alpha,alpha'-Trehalose 6-phosphate <=> alpha,alpha-Trehalose. alpha,alpha'-Trehalose 6-phosphate + H2O <=> alpha,alpha-Trehalose + Orthophosphate (R02778, EC 3.1.3.12). Catalysed by trehalose 6-phosphate phosphatase: otsB (CDC45_23155).
Cellulose <=> Cellobiose. Cellulose + H2O <=> Cellulose + Cellobiose (R02886, EC 3.2.1.91). Catalysed by cellulose 1,4-beta-cellobiosidase: CDC45_20515.
Cellulose <=> Cellodextrin. Cellulose + H2O <=> Cellulose + Cellodextrin (R11307, EC 3.2.1.4). Catalysed by endoglucanase: CDC45_18405.
Cellodextrin <=> Cellobiose (R11308, EC 3.2.1.4, 3.2.1.91). Catalysed by endoglucanase: CDC45_18405; cellulose 1,4-beta-cellobiosidase: CDC45_20515.
D-Glucuronolactone <=> D-Glucarate. D-Glucuronolactone + NAD+ + 2 H2O <=> D-Glucarate + NADH + H+ (R02957, EC 1.2.1.3). Catalysed by aldehyde dehydrogenase (NAD+): CDC45_07510, CDC45_11975.
D-Glucarate <=> 5-Dehydro-4-deoxy-D-glucarate. D-Glucarate <=> 5-Dehydro-4-deoxy-D-glucarate + H2O (R02752, EC 4.2.1.40). Catalysed by glucarate dehydratase: gudD (CDC45_05540), CDC45_21755.
5-Dehydro-4-deoxy-D-glucarate <=> 2,5-Dioxopentanoate. 5-Dehydro-4-deoxy-D-glucarate <=> 2,5-Dioxopentanoate + H2O + CO2 (R02279, EC 4.2.1.41). Catalysed by 5-dehydro-4-deoxyglucarate dehydratase: kdgD (CDC45_21740).
D-Glucarate <=> 2-Dehydro-3-deoxy-D-glucarate. D-Glucarate <=> 2-Dehydro-3-deoxy-D-glucarate + H2O (R08056, EC 4.2.1.40). Catalysed by glucarate dehydratase: gudD, CDC45_21755.
L-Arabinono-1,4-lactone <=> L-Arabinonate. L-Arabinono-1,4-lactone + H2O <=> L-Arabinonate (R02526, EC 3.1.1.15). Catalysed by L-arabinonolactonase: CDC45_14030.
O-Succinyl-L-homoserine <=> 2-Oxobutanoate. O-Succinyl-L-homoserine + H2O <=> 2-Oxobutanoate + Succinate + Ammonia (R00999, EC 2.5.1.48). Catalysed by cystathionine gamma-synthase: CDC45_21515.
O-Succinyl-L-homoserine <=> L-Homocysteine. O-Succinyl-L-homoserine + Hydrogen sulfide <=> L-Homocysteine + Succinate (R01288, EC 2.5.1.48). Catalysed by cystathionine gamma-synthase: CDC45_21515.
Indole-3-acetaldehyde <=> Indole-3-acetate. Indole-3-acetaldehyde + NAD+ + H2O <=> Indole-3-acetate + NADH + H+ (R02678, EC 1.2.1.3). Catalysed by aldehyde dehydrogenase (NAD+): CDC45_07510, CDC45_11975.
3-Indoleacetonitrile <=> Indole-3-acetate. 3-Indoleacetonitrile + 2 H2O <=> Indole-3-acetate + Ammonia (R03093, EC 3.5.5.1). Catalysed by nitrilase: CDC45_09375.
4-Hydroxybenzoyl-CoA <=> 4-Hydroxybenzoate. 4-Hydroxybenzoyl-CoA + H2O <=> 4-Hydroxybenzoate + CoA (R01301, EC 3.1.2.23). Catalysed by 4-hydroxybenzoyl-CoA thioesterase: CDC45_09395, CDC45_17775.
Phenylacetyl-CoA <=> Phenylacetic acid. Phenylacetyl-CoA + H2O <=> Phenylacetic acid + CoA (R09840, EC 3.1.2.-). Catalysed by acyl-CoA thioesterase: paaD (CDC45_14650).
3-Oxoadipyl-CoA <=> 3-Oxoadipate. Succinyl-CoA + 3-Oxoadipate <=> Succinate + 3-Oxoadipyl-CoA (R02990, EC 2.8.3.6). Catalysed by 3-oxoadipate CoA-transferase, alpha subunit: CDC45_11500; 3-oxoadipate CoA-transferase, beta subunit: CDC45_11495.
L-Formylkynurenine <=> Formylanthranilate. L-Formylkynurenine + H2O <=> Formylanthranilate + L-Alanine (R03936, EC 3.7.1.3). Catalysed by kynureninase: kynU.
Formylanthranilate <=> Anthranilate. Formylanthranilate + H2O <=> Formate + Anthranilate (R00988, EC 3.5.1.9). Catalysed by arylformamidase: kynB.
Anthranilate <=> L-Kynurenine. L-Kynurenine + H2O <=> Anthranilate + L-Alanine (R00987, EC 3.7.1.3). Catalysed by kynureninase: kynU.
3-Hydroxyanthranilate <=> Cinnavalininate. 2 3-Hydroxyanthranilate + 4 Oxygen <=> Cinnavalininate + 2 Superoxide + 2 Hydrogen peroxide + 2 H+ (R02670, EC 1.11.1.21, 1.11.1.6). Catalysed by catalase: CDC45_25580; catalase-peroxidase: katG.
Nicotinate D-ribonucleotide <=> Nicotinate. Nicotinate D-ribonucleotide + Diphosphate + ADP + Orthophosphate <=> Nicotinate + 5-Phospho-alpha-D-ribose 1-diphosphate + ATP + H2O + H+ (R01724, EC 6.3.4.21). Catalysed by nicotinate phosphoribosyltransferase: pncB (CDC45_05270).
Nicotinate <=> Nicotinamide. Nicotinamide + H2O <=> Nicotinate + Ammonia (R01268, EC 3.5.1.19). Catalysed by nicotinamidase/pyrazinamidase: CDC45_09070.
Nicotinate D-ribonucleotide <=> Nicotinate D-ribonucleoside. Nicotinate D-ribonucleotide + H2O <=> Nicotinate D-ribonucleoside + Orthophosphate (R03346, EC 3.1.3.5). Catalysed by 5'/3'-nucleotidase: CDC45_06210.
NAD+ <=> NADP+. ATP + NAD+ <=> ADP + NADP+ (R00104, EC 2.7.1.23). Catalysed by NAD+ kinase: CDC45_13485.
NAD+ <=> Nicotinamide. NAD+ + Histone N6-acetyl-L-lysine + H2O <=> Nicotinamide + Histone-L-lysine + O-Acetyl-ADP-ribose + H+ (R10633, EC 2.3.1.286). Catalysed by NAD-dependent protein deacetylase/lipoamidase: CDC45_06345.
NAD+ <=> Nicotinamide. NAD+ + Protein N6-acetyl-L-lysine + H2O <=> Nicotinamide + Protein lysine + O-Acetyl-ADP-ribose + H+ (R10634, EC 2.3.1.286). Catalysed by NAD-dependent protein deacetylase/lipoamidase: CDC45_06345.
NAD+ <=> NADP+. NADPH + NAD+ + H+ <=> NADP+ + NADH + H+ (R13176, EC 7.1.1.1). Catalysed by proton-translocating NAD(P)+ transhydrogenase subunit alpha: CDC45_13905, CDC45_13915, CDC45_22365, CDC45_22370; proton-translocating NAD(P)+ transhydrogenase subunit beta: CDC45_13920.
dGDP <=> dGTP. dGTP + Pyruvate <=> dGDP + Phosphoenolpyruvate (R01858, EC 2.7.1.40). Catalysed by pyruvate kinase: pyk.
dGDP <=> dGMP. ATP + dGMP <=> ADP + dGDP (R02090, EC 2.7.4.8). Catalysed by guanylate kinase: CDC45_10995.
dCDP <=> dCMP. ATP + dCMP <=> ADP + dCDP (R01665, EC 2.7.4.25). Catalysed by CMP/dCMP kinase: CDC45_04665.
Links Enzyme N6-(lipoyl)lysine + 4-Methyl-2-oxopentanoate and [Dihydrolipoyllysine-residue (2-methylpropanoyl)transferase] S-(3-methylbutanoyl)dihydrolipoyllysine. 4-Methyl-2-oxopentanoate + Enzyme N6-(lipoyl)lysine <=> [Dihydrolipoyllysine-residue (2-methylpropanoyl)transferase] S-(3-methylbutanoyl)dihydrolipoyllysine + CO2 (R01702, EC 1.2.4.4). Catalysed by 2-oxoisovalerate dehydrogenase E1 component subunit alpha: pdhA; 2-oxoisovalerate dehydrogenase E1 component subunit beta: CDC45_09255.
L-Alanine <=> D-Alanine (R00401, EC 5.1.1.1). Catalysed by alanine racemase: alr (CDC45_07060).
Formate <=> CO2. Formate + NAD+ <=> H+ + CO2 + NADH (R00519, EC 1.17.1.9). Catalysed by formate dehydrogenase major subunit: CDC45_12090; formate dehydrogenase iron-sulfur subunit: CDC45_12085; formate dehydrogenase subunit gamma: CDC45_12075.
D-Arginine <=> 5-Guanidino-2-oxopentanoate. D-Arginine + 2-Oxo acid <=> 5-Guanidino-2-oxopentanoate + D-Amino acid (R02924, EC 2.6.1.21). Catalysed by D-alanine transaminase: CDC45_21190.
Indole <=> L-Tryptophan. L-Serine + Indole <=> L-Tryptophan + H2O (R00674, EC 4.2.1.20). Catalysed by tryptophan synthase alpha chain: CDC45_10135; tryptophan synthase beta chain: trpB.
3-Dehydroshikimate <=> Shikimate. Shikimate + NAD+ <=> 3-Dehydroshikimate + NADH + H+ (R06847, EC 1.1.1.24). Catalysed by quinate/shikimate dehydrogenase (NAD+): CDC45_24665.
Pyridoxal phosphate <=> Pyridoxamine phosphate. Pyridoxamine phosphate + H2O + Oxygen <=> Pyridoxal phosphate + Ammonia + Hydrogen peroxide (R00277, EC 1.4.3.5). Catalysed by pyridoxamine 5'-phosphate oxidase: pdxH.
D-Gluconic acid <=> D-Glucono-1,5-lactone. D-Glucono-1,5-lactone + H2O <=> D-Gluconic acid (R01519, EC 3.1.1.17). Catalysed by gluconolactonase: CDC45_21730.
D-Glucono-1,5-lactone <=> D-Glucose. D-Glucose + Quinone <=> D-Glucono-1,5-lactone + Hydroquinone (R00305, EC 1.1.5.9). Catalysed by glucose dehydrogenase: CDC45_03985.
D-Gluconic acid <=> 6-Phospho-D-gluconate. ATP + D-Gluconic acid <=> ADP + 6-Phospho-D-gluconate (R01737, EC 2.7.1.12). Catalysed by gluconokinase: CDC45_02265, CDC45_22350.
O-Phospho-L-serine <=> L-Cysteine. O-Phospho-L-serine + Hydrogen sulfide <=> L-Cysteine + Orthophosphate (R07274, EC 2.5.1.47). Catalysed by cysteine synthase: CDC45_19000.
Thymine <=> Thymidine. Thymidine + Orthophosphate <=> Thymine + 2-Deoxy-D-ribose 1-phosphate (R01570, EC 2.4.2.2, 2.4.2.4). Catalysed by thymidine phosphorylase: CDC45_01040; purine/pyrimidine-nucleoside phosphorylase: CDC45_12985.
dTTP <=> dTMP. dTTP + H2O <=> dTMP + Diphosphate (R11323, EC 3.6.1.-). Catalysed by nucleoside triphosphate pyrophosphatase: CDC45_11205.
Thymidine <=> dTMP. dTMP + H2O <=> Thymidine + Orthophosphate (R01569, EC 3.1.3.5). Catalysed by 5'/3'-nucleotidase: CDC45_06210.
7,8-Diaminononanoate <=> 8-Amino-7-(carboxyamino)nonanoate. 7,8-Diaminononanoate + CO2 <=> 8-Amino-7-(carboxyamino)nonanoate (R12933, EC 6.3.3.3). Catalysed by dethiobiotin synthetase: bioD.
3-Hydroxypimeloyl-CoA <=> 3-Oxopimeloyl-CoA. 3-Hydroxypimeloyl-CoA + NAD+ <=> 3-Oxopimeloyl-CoA + NADH + H+ (R05305, EC 1.1.1.35). Catalysed by 3-hydroxyacyl-CoA dehydrogenase: CDC45_02430, CDC45_09065.
3-Oxopimeloyl-CoA <=> Glutaryl-CoA. 3-Oxopimeloyl-CoA + CoA <=> Glutaryl-CoA + Acetyl-CoA (R05586, EC 2.3.1.16). Catalysed by acetyl-CoA acyltransferase: CDC45_09075, CDC45_02435.
Biotin <=> Biotinyl-5'-AMP. ATP + Biotin <=> Diphosphate + Biotinyl-5'-AMP (R01074, EC 6.3.4.15). Catalysed by BirA family transcriptional regulator, biotin operon repressor / biotin---[acetyl-CoA-carboxylase] ligase: CDC45_01605.
Biotinyl-5'-AMP <=> Holo-[carboxylase]. Biotinyl-5'-AMP + Apo-[carboxylase] <=> AMP + Holo-[carboxylase] (R05145, EC 6.3.4.15). Catalysed by BirA family transcriptional regulator, biotin operon repressor / biotin---[acetyl-CoA-carboxylase] ligase: CDC45_01605.
(S)-Ureidoglycolate <=> Urea. (S)-Ureidoglycolate <=> Glyoxylate + Urea (R00776, EC 4.3.2.3). Catalysed by ureidoglycolate lyase: CDC45_16740.
Urea <=> HCO3-. Urea + 2 H2O <=> HCO3- + 2 Ammonia (R13420, EC 3.5.1.5). Catalysed by urease subunit alpha: ureC (CDC45_10375); urease subunit beta: CDC45_10380; urease subunit gamma: CDC45_10390.
HCO3- <=> CO2. HCO3- + H+ <=> CO2 + H2O (R10092, EC 4.2.1.1). Catalysed by carbonic anhydrase: CDC45_01430, CDC45_18140.
alpha-Maltose 1-phosphate <=> Amylose. alpha-Maltose 1-phosphate + Amylose(n) <=> Orthophosphate + Amylose(n+2) (R09994, EC 2.4.99.16). Catalysed by starch synthase (maltosyl-transferring): CDC45_18825.
Starch <=> Dextrin. Starch <=> Dextrin + Maltose (R02112, EC 3.2.1.1). Catalysed by maltose alpha-D-glucosyltransferase / alpha-amylase: treS (CDC45_18820).
Maltodextrin <=> Maltose. Maltodextrin + H2O <=> Maltose (R11262, EC 3.2.1.1). Catalysed by maltose alpha-D-glucosyltransferase / alpha-amylase: treS.
Maltose <=> D-Glucose. Maltose + H2O <=> 2 D-Glucose (R00028, EC 3.2.1.20). Catalysed by alpha-glucosidase: CDC45_05550.
Maltose <=> alpha,alpha-Trehalose (R01557, EC 5.4.99.16). Catalysed by maltose alpha-D-glucosyltransferase / alpha-amylase: treS.
Maltose <=> D-Glucose. Amylose + n D-Glucose <=> n Maltose (R05196, EC 2.4.1.25). Catalysed by 4-alpha-glucanotransferase: malQ.
S-Adenosyl-L-homocysteine <=> S-Inosyl-L-homocysteine. S-Adenosyl-L-homocysteine + H2O <=> S-Inosyl-L-homocysteine + Ammonia (R00193, EC 3.5.4.28). Catalysed by 5-methylthioadenosine/S-adenosylhomocysteine deaminase: CDC45_20365.
Tetrahydrobiopterin <=> 4a-Hydroxytetrahydrobiopterin. L-Phenylalanine + Tetrahydrobiopterin + Oxygen <=> L-Tyrosine + 4a-Hydroxytetrahydrobiopterin (R07211, EC 1.14.16.1). Catalysed by phenylalanine-4-hydroxylase: CDC45_17155.
4a-Hydroxytetrahydrobiopterin <=> Dihydrobiopterin. 4a-Hydroxytetrahydrobiopterin <=> Dihydrobiopterin + H2O (R04734, EC 4.2.1.96). Catalysed by 4a-hydroxytetrahydrobiopterin dehydratase: CDC45_17160.
Tetrahydrobiopterin <=> 7,8-Dihydrobiopterin. Tetrahydrobiopterin + NADP+ <=> 7,8-Dihydrobiopterin + NADPH + H+ (R11765, EC 1.5.1.3). Catalysed by dihydrofolate reductase: CDC45_04855.
L-Ornithine <=> L-Proline. L-Ornithine <=> L-Proline + Ammonia (R00671, EC 4.3.1.12). Catalysed by ornithine cyclodeaminase: CDC45_20035.
O-Acetyl-L-serine <=> S-Sulfo-L-cysteine. O-Acetyl-L-serine + Thiosulfate <=> S-Sulfo-L-cysteine + Acetate (R03132, EC 2.5.1.144). Catalysed by S-sulfo-L-cysteine synthase (O-acetyl-L-serine-dependent): CDC45_04710.
Reduced FMN <=> FMN. Reduced FMN + NADP+ <=> FMN + NADPH + H+ (R05706, EC 1.5.1.38). Catalysed by FMN reductase: ssuE.
Reduced FMN <=> Dimethylbenzimidazole. Reduced FMN + Oxygen <=> Dimethylbenzimidazole + D-Erythrose 4-phosphate + H2O (R09083, EC 1.13.11.79). Catalysed by 5,6-dimethylbenzimidazole synthase: bluB (CDC45_20685).
Reduced FMN <=> Prenylated FMNH2. Dimethylallyl phosphate + Reduced FMN <=> Prenylated FMNH2 + Orthophosphate (R11225, EC 2.5.1.129). Catalysed by flavin prenyltransferase: CDC45_14815.
Formaldehyde <=> Formate. Formaldehyde + NAD+ + H2O <=> Formate + NADH + H+ (R00604, EC 1.2.1.46). Catalysed by glutathione-independent formaldehyde dehydrogenase: fdhA (CDC45_17845).
S-(Hydroxymethyl)glutathione <=> S-Formylglutathione. S-(Hydroxymethyl)glutathione + NAD+ <=> S-Formylglutathione + NADH + H+ (R06983, EC 1.1.1.284). Catalysed by S-(hydroxymethyl)glutathione dehydrogenase / alcohol dehydrogenase: CDC45_03120, CDC45_17925.
S-Formylglutathione <=> Formate. S-Formylglutathione + H2O <=> Formate + Glutathione (R00527, EC 3.1.2.12). Catalysed by S-formylglutathione hydrolase: fghA (CDC45_03115).
Dimethylamine <=> Methylamine. Dimethylamine + H2O + Electron-transferring flavoprotein <=> Methylamine + Formaldehyde + Reduced electron-transferring flavoprotein (R01588, EC 1.5.8.1). Catalysed by dimethylamine/trimethylamine dehydrogenase: CDC45_21030.
Trimethylamine <=> Dimethylamine. Trimethylamine + H2O + Electron-transferring flavoprotein <=> Dimethylamine + Formaldehyde + Reduced electron-transferring flavoprotein (R02511, EC 1.5.8.2). Catalysed by dimethylamine/trimethylamine dehydrogenase: CDC45_21030.
D-Galacturonate <=> D-Galactaro-1,5-lactone. D-Galacturonate + NAD+ <=> D-Galactaro-1,5-lactone + NADH + H+ (R10841, EC 1.1.1.203). Catalysed by uronate dehydrogenase: CDC45_21765.
Molybdoenzyme molybdenum cofactor <=> Guanylyl molybdenum cofactor. Molybdoenzyme molybdenum cofactor + GTP <=> Guanylyl molybdenum cofactor + Diphosphate (R11581, EC 2.7.7.77). Catalysed by molybdenum cofactor guanylyltransferase: CDC45_05305.
Molybdoenzyme molybdenum cofactor <=> Cytidylyl molybdenum cofactor. Molybdoenzyme molybdenum cofactor + CTP <=> Cytidylyl molybdenum cofactor + Diphosphate (R11582, EC 2.7.7.76). Catalysed by molybdenum cofactor cytidylyltransferase: CDC45_19255.
5-Oxoproline <=> L-Glutamate. ATP + 5-Oxoproline + 2 H2O <=> ADP + Orthophosphate + L-Glutamate (R00251, EC 3.5.2.9). Catalysed by 5-oxoprolinase (ATP-hydrolysing) subunit A: CDC45_11070, CDC45_22300; 5-oxoprolinase (ATP-hydrolysing) subunit B: CDC45_11080, CDC45_22315; 5-oxoprolinase (ATP-hydrolysing) subunit C: CDC45_11075, CDC45_22310.
Propanoate <=> Propanoyl-CoA. ATP + Propanoate + CoA <=> AMP + Diphosphate + Propanoyl-CoA (R00925, EC 6.2.1.1, 6.2.1.17). Catalysed by acetyl-CoA synthetase: acs, CDC45_20870, CDC45_23970; propionyl-CoA synthetase: prpE (CDC45_07790).
Propanoate <=> Propanoyl-CoA. Acetyl-CoA + Propanoate <=> Acetate + Propanoyl-CoA (R00928, EC 2.8.3.1). Catalysed by propionate CoA-transferase: CDC45_02415.
D-Tagatose 1,6-bisphosphate <=> D-Glyceraldehyde 3-phosphate. D-Tagatose 1,6-bisphosphate <=> Glycerone phosphate + D-Glyceraldehyde 3-phosphate (R01069, EC 4.1.2.40). Catalysed by D-tagatose-1,6-bisphosphate aldolase subunit GatZ/KbaZ: CDC45_10940.
myo-Inositol 4-phosphate <=> myo-Inositol. myo-Inositol 4-phosphate + H2O <=> myo-Inositol + Orthophosphate (R01186, EC 3.1.3.25). Catalysed by myo-inositol-1(or 4)-monophosphatase: CDC45_05955.
4-Aminobutyraldehyde <=> 4-Aminobutanoate. 4-Aminobutyraldehyde + NADP+ + H2O <=> 4-Aminobutanoate + NADPH + H+ (R01986, EC 1.2.1.3). Catalysed by aldehyde dehydrogenase (NAD+): CDC45_07510, CDC45_11975.
4-Aminobutyraldehyde <=> 4-Aminobutanoate. 4-Aminobutyraldehyde + NAD+ + H2O <=> 4-Aminobutanoate + NADH + H+ (R02549, EC 1.2.1.3). Catalysed by aldehyde dehydrogenase (NAD+): CDC45_07510, CDC45_11975.
5-Hydroxy-N-formylkynurenine <=> 5-Hydroxykynurenine. 5-Hydroxy-N-formylkynurenine + H2O <=> 5-Hydroxykynurenine + Formate (R04911, EC 3.5.1.9). Catalysed by arylformamidase: kynB.
3,4-Dihydroxymandelaldehyde <=> 3,4-Dihydroxyphenylethyleneglycol. 3,4-Dihydroxyphenylethyleneglycol + NAD+ <=> 3,4-Dihydroxymandelaldehyde + NADH + H+ (R04880, EC 1.1.1.1). Catalysed by S-(hydroxymethyl)glutathione dehydrogenase / alcohol dehydrogenase: CDC45_03120, CDC45_17925; alcohol dehydrogenase, propanol-preferring: CDC45_07740, CDC45_16000.
Creatinine <=> N-Methylhydantoin. Creatinine + H2O <=> N-Methylhydantoin + Ammonia (R02922, EC 3.5.4.21). Catalysed by cytosine/creatinine deaminase: CDC45_08210.
L-Glutamate 5-semialdehyde <=> L-Glutamate. L-Glutamate 5-semialdehyde + NAD+ + H2O <=> L-Glutamate + NADH + H+ (R00245, EC 1.2.1.88). Catalysed by RHH-type transcriptional regulator, proline utilization regulon repressor / proline dehydrogenase / delta 1-pyrroline-5-carboxylate dehydrogenase: putA.
Parapyruvate <=> Pyruvate. Parapyruvate <=> 2 Pyruvate (R00008, EC 4.1.3.17). Catalysed by 4-hydroxy-4-methyl-2-oxoglutarate aldolase: CDC45_23810.
Galactitol <=> D-Tagatose. Galactitol + NAD+ <=> D-Tagatose + NADH + H+ (R02928, EC 1.1.1.16). Catalysed by galactitol 2-dehydrogenase / sorbitol dehydrogenase: CDC45_10950.
Raffinose <=> Melibiose. Raffinose + H2O <=> Melibiose + D-Fructose (R02410, EC 3.2.1.26). Catalysed by beta-fructofuranosidase: CDC45_24070.
Stachyose <=> D-Gal alpha 1->6D-Gal alpha 1->6D-Glucose. Stachyose + H2O <=> D-Gal alpha 1->6D-Gal alpha 1->6D-Glucose + D-Fructose (R03635, EC 3.2.1.26). Catalysed by beta-fructofuranosidase: CDC45_24070.
sn-Glycerol 3-phosphate <=> Glycerone phosphate. sn-Glycerol 3-phosphate + NAD+ <=> Glycerone phosphate + NADH + H+ (R00842, EC 1.1.1.94). Catalysed by glycerol-3-phosphate dehydrogenase (NAD(P)+): CDC45_01830.
sn-Glycerol 3-phosphate <=> Glycerone phosphate. sn-Glycerol 3-phosphate + NADP+ <=> Glycerone phosphate + NADPH + H+ (R00844, EC 1.1.1.94). Catalysed by glycerol-3-phosphate dehydrogenase (NAD(P)+): CDC45_01830.
sn-Glycerol 3-phosphate <=> Glycerol. ATP + Glycerol <=> ADP + sn-Glycerol 3-phosphate (R00847, EC 2.7.1.30). Catalysed by glycerol kinase: glpK (CDC45_15600).
sn-Glycerol 3-phosphate <=> Glycerone phosphate. sn-Glycerol 3-phosphate + FAD <=> Glycerone phosphate + FADH2 (R00848, EC 1.1.5.3). Catalysed by glycerol-3-phosphate dehydrogenase: CDC45_15565.
sn-Glycerol 3-phosphate <=> 1-Acyl-sn-glycerol 3-phosphate. Acyl phosphate + sn-Glycerol 3-phosphate <=> 1-Acyl-sn-glycerol 3-phosphate + Orthophosphate (R12241, EC 2.3.1.275). Catalysed by acyl phosphate:glycerol-3-phosphate acyltransferase: CDC45_12955.
1,2-Diacyl-sn-glycerol <=> Phosphatidate. ATP + 1,2-Diacyl-sn-glycerol <=> ADP + Phosphatidate (R02240, EC 2.7.1.107). Catalysed by diacylglycerol kinase (ATP): CDC45_10640.
1-Aminocyclopropane-1-carboxylate <=> 2-Oxobutanoate. 1-Aminocyclopropane-1-carboxylate + H2O <=> 2-Oxobutanoate + Ammonia (R00997, EC 3.5.99.7). Catalysed by 1-aminocyclopropane-1-carboxylate deaminase: CDC45_20845.
Pectate <=> D-Galacturonate. Pectate + H2O <=> D-Galacturonate + Pectate (R01982, EC 3.2.1.15). Catalysed by polygalacturonase: CDC45_22015.
Ethanolamine <=> Acetaldehyde. Ethanolamine <=> Acetaldehyde + Ammonia (R00749, EC 4.3.1.7). Catalysed by ethanolamine ammonia-lyase large subunit: CDC45_15985; ethanolamine ammonia-lyase small subunit: CDC45_15980.

The pathway described above: Metabolic pathways - Ralstonia pseudosolanacearum RS 476
KEGG pathway rpu01100
